A KEGG organism pathway
Organism: Salmonella enterica subsp. enterica serovar Enteritidis P125109 (Prokaryotes > Bacteria > Enterobacteria > Salmonella)
The steps and any description are KEGG's general ones. This genome's genes are matched to them by orthology.

## Reactions
* Trinitrotoluene => 4-Hydroxylamino-2,6-dinitrotoluene. Trinitrotoluene + 2 NADPH + 2 H+ <=> 4-Hydroxylamino-2,6-dinitrotoluene + 2 NADP+ + H2O (R08014, EC 1.-.-.-). Catalysed by nitroreductase / dihydropteridine reductase: nfnB (SEN0548); N-ethylmaleimide reductase: nemA (SEN1611).
* 2,4-Diamino-6-nitrotoluene <=> 2,4-Diamino-6-hydroxylaminotoluene (R08034, EC 1.12.99.6). Catalysed by hydrogenase large subunit: SEN1250, hybC (SEN2990), hyaB (SEN1514); hydrogenase small subunit: SEN1251, hypO (SEN2993), hyaA (SEN1513).
* Trinitrotoluene => 4-Hydroxylamino-2,6-dinitrotoluene. Trinitrotoluene + 2 NADH + 2 H+ <=> 4-Hydroxylamino-2,6-dinitrotoluene + 2 NAD+ + H2O (R08017, EC 1.-.-.-). Catalysed by nitroreductase / dihydropteridine reductase: nfnB; N-ethylmaleimide reductase: nemA.
* Trinitrotoluene => 2-Hydroxylamino-4,6-dinitrotoluene. Trinitrotoluene + 2 NADH + 2 H+ <=> 2-Hydroxylamino-4,6-dinitrotoluene + 2 NAD+ + H2O (R08042, EC 1.-.-.-). Catalysed by nitroreductase / dihydropteridine reductase: nfnB; N-ethylmaleimide reductase: nemA.

Name of this pathway: Nitrotoluene degradation - Salmonella enterica subsp. enterica serovar Enteritidis P125109
KEGG pathway set00633
Class: Metabolism > Xenobiotics biodegradation and metabolism
